# Aminobenzoate degradation - Providencia stuartii 2017-45-35
KEGG pathway ptha00627
Organism: Providencia stuartii 2017-45-35 (Prokaryotes > Bacteria > Enterobacteria > Providencia)
The steps and any description are KEGG's general ones. This genome's genes are matched to them by orthology.
Class: Metabolism > Xenobiotics biodegradation and metabolism

## Reactions
Benzoyl phosphate => Benzoate. Benzoyl phosphate + H2O <=> Benzoate + Orthophosphate (R01421, EC 3.6.1.7). Catalysed by acylphosphatase: OI982_05915.
4-Hydroxyphenylglyoxylate => 4-Hydroxybenzaldehyde. 4-Hydroxyphenylglyoxylate <=> 4-Hydroxybenzaldehyde + CO2 (R02672, EC 4.1.1.7). Catalysed by benzoylformate decarboxylase: mdlC (OI982_19990).
alpha-Oxo-benzeneacetic acid => Benzaldehyde. alpha-Oxo-benzeneacetic acid <=> Benzaldehyde + CO2 (R01764, EC 4.1.1.7). Catalysed by benzoylformate decarboxylase: mdlC.
Phenol => 4-Hydroxybenzoate. 4-Hydroxybenzoate <=> Phenol + CO2 (R01238, EC 4.1.1.61). Catalysed by flavin prenyltransferase: OI982_20880.
Crotonoyl-CoA => (S)-3-Hydroxybutanoyl-CoA. (S)-3-Hydroxybutanoyl-CoA <=> Crotonoyl-CoA + H2O (R03026, EC 4.2.1.17). Catalysed by enoyl-CoA hydratase: OI982_13740.
Benzamide => Benzoate. Benzamide + H2O <=> Benzoate + Ammonia (R05590, EC 3.5.1.4). Catalysed by amidase: OI982_05635.
